iAO358 (areias03/tmCOM): Thiamine metabolism
Organism: an organism or community that the file does not name
4 reactions.

1. thiD
   ATP + 4-amino-2-methyl-5-phosphomethylpyrimidine => ADP + 4-amino-2-methyl-5-diphosphomethylpyrimidine  (cytoplasm)

2. thiE
   4-amino-2-methyl-5-diphosphomethylpyrimidine + 4-methyl-5-(2- phosphoethyl)-thiazole => thiamin monophosphate + diphosphate  (cytoplasm)

3. thiD
   ATP + 4-amino-2-methyl-5-phosphomethylpyrimidine => ADP + 4-amino-2-methyl-5-diphosphomethylpyrimidine  (cytoplasm)

4. thiM
   ATP + 4-methyl-5-(2-hydroxyethyl)-thiazole => ADP + 4-methyl-5-(2- phosphoethyl)-thiazole  (cytoplasm)